Tyrosine metabolism in Campylobacter jejuni subsp jejuni HB93 13
Subsystem of AGORA2 Campylobacter jejuni subsp jejuni HB93 13, a genome-scale metabolic model of Campylobacter jejuni subsp jejuni HB93 13, version 2.01. It holds 5 reactions and 11 genes.

- 3,4-Dihydroxymandelaldehyde + H+ + NADH <-> 3,4-Dihydroxyphenylethyleneglycol + NAD+ in the cytosol. 3, 4-Dihydroxyphenylethyleneglycol:NAD+ Oxidoreductase (EC 1.1.1.1), encoded by CJJHB9313_RS07375.
- NAD+ + Prephenate -> 3-(4-hydroxyphenyl)pyruvate + CO2 + NADH in the cytosol. prephenate dehydrogenase (EC 1.3.1.12), encoded by CJJHB9313_RS02535 or WP_002857321.1.
- 2-Oxoglutarate + L-tyrosine <-> 3-(4-hydroxyphenyl)pyruvate + L-glutamate in the cytosol. Tyrosine Transaminase (EC 2.6.1.1, 2.6.1.5, 2.6.1.57, 2.6.1.9), encoded by (CJJHB9313_RS03310 or WP_002857324.1 or WP_002857062.1 or CJJHB9313_RS02440) or ((CJJHB9313_RS01675 or CJJHB9313_RS08870) and CJJHB9313_RS01675).
- NADP+ + Prephenate -> 3-(4-hydroxyphenyl)pyruvate + CO2 + NADPH in the cytosol. PrephenateNADP+ oxidoreductase(decarboxylating) (EC 1.3.1.13), encoded by CJJHB9313_RS02535 or WP_002857321.1.
- ATP + H+ + Protein tyrosine <-> Protein Tyrosine Phosphate + ADP in the cytosol. ATP:[protein]-L-tyrosine O-phosphotransferase (receptor-type), encoded by WP_002856839.1 or WP_002857695.1.

Genes: CJJHB9313_RS07375, CJJHB9313_RS02535, WP_002857321.1, WP_002856839.1, WP_002857695.1, CJJHB9313_RS03310, WP_002857324.1, WP_002857062.1, CJJHB9313_RS02440, CJJHB9313_RS01675, CJJHB9313_RS08870